blankName (saracardoso/Metabolic_Models): Butanoate metabolism
Organism: Homo sapiens
7 reactions and 18 genes.

1. MAR01436, EC 6.2.1.16
   acetoacetate + ATP + CoA -> acetoacetyl-CoA + AMP + PPi  (cytosol)
   Genes: AACS
   Evidence: PMID 4073493

2. MAR01434, EC 2.3.1.9
   acetoacetyl-CoA + CoA <-> 2 acetyl-CoA  (cytosol)
   Genes: ACAT2
   Evidence: PMID 10064897, 10806397, 1121274, 11330060, 15733928, 1679347, 16927236, 17236799, 1735445, 1979337, 3194209, 6131897, 6378901, 7911016, 8241273

3. MAR03163, EC 1.3.99.3
   butyryl-CoA + FAD -> crotonyl-CoA + FADH2  (mitochondria)
   Genes: ACAD10 or ACADM or ACADS or ACAD8 or ACAD9 or ACADSB or ACAD11
   Evidence: PMID 13295225, 3597357 Closed in the default model.

4. MAR07709, EC 4.2.1.55
   (R)-3-hydroxybutanoyl-CoA <-> crotonyl-CoA + H2O  (mitochondria)
   Genes: ECHDC2

5. MAR04461, EC 1.1.1.30
   (R)-3-hydroxybutanoate + NAD+ <-> acetoacetate + H+ + NADH  (mitochondria)
   Genes: BDH1 or BDH2
   Evidence: PMID 1639787, 3355176, 3705199, 475768, 719045, 7686368, 8608144, 8679568

6. MAR04604, EC 2.3.3.10
   acetoacetyl-CoA + acetyl-CoA + H2O -> CoA + H+ + HMG-CoA  (peroxisome)
   Genes: HMGCS1
   Evidence: PMID 11087424, 11108725, 1358203, 7893153

7. MAR05351, EC 1.1.1.27
   2-hydroxybutyrate + NAD+ <-> 2-oxobutyrate + H+ + NADH  (cytosol)
   Genes: LDHB or UEVLD or LDHC or LDHAL6A or LDHAL6B